Pentose phosphate pathway in Yarrowia lipolytica
Subsystem of v4.1.2 (JBiaggi/GECKO), a genome-scale metabolic model of Yarrowia lipolytica. It holds 36 reactions and 20 genes.

reaction | equation | compartment | EC | gene rule | PMID
y000332: deoxyribokinase | 2-deoxy-D-ribose + 0.104747 prot_Q6CEK6 + ATP → 2-deoxy-D-ribose 5-phosphate + ADP + H+ | cytoplasm | 2.7.1.15 | YALI0B14927g | -
y000969: ribokinase | 0.0382864 prot_Q6CEK6 + ATP + D-ribose → ADP + H+ + ribose-5-phosphate | cytoplasm | 2.7.1.15 | YALI0B14927g | 1964349
y000907_REV_EXP_1: phosphopentomutase (reversible) | 1.94843 prot_Q6C7B8 + ribose-5-phosphate → alpha-D-ribose 1-phosphate | cytoplasm | 5.4.2.2, 5.4.2.7 | YALI0E02090g | -
y000907_EXP_1: phosphopentomutase | 1.01158 prot_Q6C7B8 + alpha-D-ribose 1-phosphate → ribose-5-phosphate | cytoplasm | 5.4.2.2, 5.4.2.7 | YALI0E02090g | -
y000907_REV_EXP_2: phosphopentomutase (reversible) | 6.40633 prot_Q6C7B1 + ribose-5-phosphate → alpha-D-ribose 1-phosphate | cytoplasm | 5.4.2.2, 5.4.2.7 | YALI0E02244g | -
y000907_EXP_2: phosphopentomutase | 7.97538 prot_Q6C7B1 + alpha-D-ribose 1-phosphate → ribose-5-phosphate | cytoplasm | 5.4.2.2, 5.4.2.7 | YALI0E02244g | -
y000916_EXP_1: phosphoribosylpyrophosphate synthetase | 0.931559 prot_Q6C3T1 + 1.07584 prot_Q6CG51 + ATP + ribose-5-phosphate → AMP + H+ + PRPP | cytoplasm | 2.7.6.1 | YALI0E32351g and YALI0B00836g | 10212224
y000916_EXP_2: phosphoribosylpyrophosphate synthetase | 0.870512 prot_Q6C0G0 + 1.31032 prot_Q6CER7 + ATP + ribose-5-phosphate → AMP + H+ + PRPP | cytoplasm | 2.7.6.1 | YALI0F25047g and YALI0B13552g | 10212224
y000982_REV: ribose-5-phosphate isomerase (reversible) | 0.463293 prot_Q6CFH4 + ribose-5-phosphate → D-ribulose 5-phosphate | cytoplasm | 5.3.1.6 | YALI0B06941g | 9763699
y000982: ribose-5-phosphate isomerase | 0.000182379 prot_Q6CFH4 + D-ribulose 5-phosphate → ribose-5-phosphate | cytoplasm | 5.3.1.6 | YALI0B06941g | 9763699
y001049: transketolase 1 | 1.44809 prot_Q6C6T4 + D-xylulose 5-phosphate + ribose-5-phosphate → glyceraldehyde 3-phosphate + sedoheptulose 7-phosphate | cytoplasm | 2.2.1.1 | YALI0E06479g | 8268320
y000450_REV: fructose-bisphosphate aldolase (reversible) | 0.77654 prot_Q6C4K5 + dihydroxyacetone phosphate + glyceraldehyde 3-phosphate → D-fructose 1,6-bisphosphate | cytoplasm | 4.1.2.13 | YALI0E26004g | 8435847
y000449: fructose-bisphosphatase | 2.08039 prot_Q6CGV1 + D-fructose 1,6-bisphosphate + H2O → D-fructose 6-phosphate + phosphate | cytoplasm | 3.1.3.11 | YALI0A15972g | -
y000467_REV: glucose-6-phosphate isomerase (reversible) | 0.0264714 prot_Q6C2I1 + D-fructose 6-phosphate → D-glucose 6-phosphate | cytoplasm | 5.3.1.9 | YALI0F07711g | 8435847
y000466: glucose 6-phosphate dehydrogenase | 0.190435 prot_Q6C4Y7 + D-glucose 6-phosphate + NADP(+) → 6-O-phosphono-D-glucono-1,5-lactone + H+ + NADPH | cytoplasm | 1.1.1.49 | YALI0E22649g | 2269430
y000091_EXP_1: 6-phosphogluconolactonase | 0.527386 prot_Q6CBG4 + 6-O-phosphono-D-glucono-1,5-lactone + H2O → 6-phospho-D-gluconate + H+ | cytoplasm | 3.1.1.31 | YALI0C19085g | 14454532
y000889: phosphogluconate dehydrogenase | 0.203908 prot_Q6CEH4 + 6-phospho-D-gluconate + NADP(+) → CO2 + D-ribulose 5-phosphate + NADPH | cytoplasm | 1.1.1.44 | YALI0B15598g | 24626
y000984: ribulose 5-phosphate 3-epimerase | 0.00581261 prot_Q6CC71 + D-ribulose 5-phosphate → D-xylulose 5-phosphate | cytoplasm | 5.1.3.1 | YALI0C11880g | 9032985
y000984_REV: ribulose 5-phosphate 3-epimerase (reversible) | 0.00581261 prot_Q6CC71 + D-xylulose 5-phosphate → D-ribulose 5-phosphate | cytoplasm | 5.1.3.1 | YALI0C11880g | 9032985
y001050: transketolase 2 | 1.44809 prot_Q6C6T4 + D-erythrose 4-phosphate + D-xylulose 5-phosphate → D-fructose 6-phosphate + glyceraldehyde 3-phosphate | cytoplasm | 2.2.1.1 | YALI0E06479g | -
y000886: phosphofructokinase | 0.0807291 prot_P59680 + ATP + D-fructose 6-phosphate → ADP + D-fructose 1,6-bisphosphate + H+ | cytoplasm | 2.7.1.11 | YALI0D16357g and YALI0D16357g | 3007939
y000450: fructose-bisphosphate aldolase | 0.172102 prot_Q6C4K5 + D-fructose 1,6-bisphosphate → dihydroxyacetone phosphate + glyceraldehyde 3-phosphate | cytoplasm | 4.1.2.13 | YALI0E26004g | 8435847
y000322_REV: D-fructose 1-phosphate D-glyceraldehyde-3-phosphate-lyase (reversible) | 1.11824 prot_Q6C4K5 + D-glyceraldehyde + dihydroxyacetone phosphate → D-fructose 1-phosphate | cytoplasm | 4.1.2.13 | YALI0E26004g | -
y000322: D-fructose 1-phosphate D-glyceraldehyde-3-phosphate-lyase | 1.35305 prot_Q6C4K5 + D-fructose 1-phosphate → D-glyceraldehyde + dihydroxyacetone phosphate | cytoplasm | 4.1.2.13 | YALI0E26004g | -
y000990_REV: sedoheptulose 1,7-bisphosphate D-glyceraldehyde-3-phosphate-lyase (reversible) | 1.80982 prot_Q6C4K5 + D-erythrose 4-phosphate + dihydroxyacetone phosphate → sedoheptulose 1,7-bisphosphate | cytoplasm | 4.1.2.13 | YALI0E26004g | -
y000990: sedoheptulose 1,7-bisphosphate D-glyceraldehyde-3-phosphate-lyase | 1.25718 prot_Q6C4K5 + sedoheptulose 1,7-bisphosphate → D-erythrose 4-phosphate + dihydroxyacetone phosphate | cytoplasm | 4.1.2.13 | YALI0E26004g | -
y001048_REV: transaldolase (reversible) | 0.433273 prot_Q6C1K2 + D-erythrose 4-phosphate + D-fructose 6-phosphate → glyceraldehyde 3-phosphate + sedoheptulose 7-phosphate | cytoplasm | 2.2.1.2 | YALI0F15587g | 8300619
y001048: transaldolase | 0.763226 prot_Q6C1K2 + glyceraldehyde 3-phosphate + sedoheptulose 7-phosphate → D-erythrose 4-phosphate + D-fructose 6-phosphate | cytoplasm | 2.2.1.2 | YALI0F15587g | 8300619
y001050_REV: transketolase 2 (reversible) | 0.870483 prot_Q6C6T4 + D-fructose 6-phosphate + glyceraldehyde 3-phosphate → D-erythrose 4-phosphate + D-xylulose 5-phosphate | cytoplasm | 2.2.1.1 | YALI0E06479g | -
y001049_REV: transketolase 1 (reversible) | 0.870483 prot_Q6C6T4 + glyceraldehyde 3-phosphate + sedoheptulose 7-phosphate → D-xylulose 5-phosphate + ribose-5-phosphate | cytoplasm | 2.2.1.1 | YALI0E06479g | 8268320
y000887: phosphofructokinase (s7p) | 0.0807291 prot_P59680 + ATP + sedoheptulose 7-phosphate → ADP + H+ + sedoheptulose 1,7-bisphosphate | cytoplasm | 2.7.1.11 | YALI0D16357g and YALI0D16357g | -
y000091_EXP_2: 6-phosphogluconolactonase | 0.467351 prot_Q6C682 + 6-O-phosphono-D-glucono-1,5-lactone + H2O → 6-phospho-D-gluconate + H+ | cytoplasm | 3.1.1.31 | YALI0E11671g | 14454532
y000467: glucose-6-phosphate isomerase | 0.00622293 prot_Q6C2I1 + D-glucose 6-phosphate → D-fructose 6-phosphate | cytoplasm | 5.3.1.9 | YALI0F07711g | 8435847
y000888: phosphoglucomutase | 2.0542 prot_Q6C7B8 + D-glucose 6-phosphate → D-glucose 1-phosphate | cytoplasm | 5.4.2.2 | YALI0E02090g | 18042468, 8119301
y000888_REV: phosphoglucomutase (reversible) | 1.24272 prot_Q6C7B8 + D-glucose 1-phosphate → D-glucose 6-phosphate | cytoplasm | 5.4.2.2 | YALI0E02090g | 18042468, 8119301
y200018: ATP:D-Gluconate 6-phosphotransferase | D-gluconate + 0.023501 prot_Q6C2H6 + ATP → 6-phospho-D-gluconate + ADP + H+ | cytoplasm | 2.7.1.12 | YALI0F07821g | -